UDP-N-acetyl-alpha-D-mannosaminouronate biosynthesis in an organism or community that the file does not name
Subsystem of GCA_000742135.1 (dienerlab/2026_strain_course), a genome-scale metabolic model of an organism or community that the file does not name. It holds 4 reactions and 2 genes.

1. UDP-N-acetyl-D-glucosamine 2-epimerase, EC 5.1.3.14
   H2O + UDP-N-acetylglucosamine => UDP + N-Acetyl-D-mannosamine  (cytosol)
   Genes: KN046818_1_4771
   KEGG R00414; MetaNetX MNXR105025

2. UDP-N-acetyl-D-glucosamine 2-epimerase, EC 5.1.3.14
   UDP-N-acetylglucosamine <=> UDP-N-acetyl-D-mannosamine  (cytosol)
   Genes: KN046818_1_4771
   MetaNetX MNXR105024

3. N-acetyl-D-mannosamine N-acetylmannosaminohydrolase, EC 5.1.3.14
   H2O + UDP-N-acetyl-D-mannosamine => UDP + N-Acetyl-D-mannosamine  (cytosol)
   Genes: KN046818_1_4771
   MetaNetX MNXR107680

4. UDP-N-acetyl-D-mannosamine:NAD+ 1-oxidoreductase, EC 1.1.1.336
   H2O + 2 NAD + UDP-N-acetyl-D-mannosamine <=> 3 H+ + 2 NADH + UDP-N-acetyl-D-mannosaminouronate  (cytosol)
   Genes: KN046818_1_4772
   MetaNetX MNXR105022